One subsystem of The Consensus Genome-Scale Metabolic Model of Yeast (hongzhonglu/digital_cell_course), a genome-scale metabolic model of Saccharomyces cerevisiae S288C: 15 reactions and 17 genes.

1. aspartate transaminase, EC 2.6.1.1
   2-oxoglutarate + L-aspartate <-> L-glutamate + oxaloacetate  (peroxisome)
   Genes: AAT2 [YLR027C]
   Evidence: PMID 9288922

2. L-alanine transaminase, EC 2.6.1.2
   2-oxoglutarate + L-alanine <-> L-glutamate + pyruvate  (mitochondrion)
   Genes: ALT1 [YLR089C]

3. threo-3-hydroxy-L-aspartate ammonia-lyase, EC 4.3.1.16
   Threo-3-hydroxy-L-aspartate <-> ammonium + oxaloacetate  (cytoplasm)
   Genes: SRY1 [YKL218C]
   Note: added after new annotation (PR #142)

4. aspartate transaminase, EC 2.6.1.1
   2-oxoglutarate + L-aspartate <-> L-glutamate + oxaloacetate  (cytoplasm)
   Genes: AAT2 [YLR027C]
   Evidence: PMID 1859361

5. glutamate decarboxylase, EC 4.1.1.15
   H+ + L-glutamate -> CO2 + gamma-aminobutyrate  (cytoplasm)
   Genes: GAD1 [YMR250W]
   Evidence: PMID 11031268

6. 4-aminobutyrate transaminase, EC 2.6.1.19
   2-oxoglutarate + gamma-aminobutyrate -> L-glutamate + succinic semialdehyde  (cytoplasm)
   Genes: UGA1 [YGR019W]
   Evidence: PMID 10590462

7. glutamate dehydrogenase (NAD), EC 1.4.1.2
   H2O + L-glutamate + NAD -> 2-oxoglutarate + ammonium + H+ + NADH  (cytoplasm)
   Genes: GDH2 [YDL215C]
   Evidence: PMID 14554197

8. glutamate dehydrogenase (NADP), EC 1.4.1.4
   2-oxoglutarate + ammonium + H+ + NADPH -> H2O + L-glutamate + NADP(+)  (cytoplasm)
   Genes: GDH3 [YAL062W] or GDH1 [YOR375C]

9. glutamine synthetase, EC 6.3.1.2
   ammonium + ATP + L-glutamate -> ADP + H+ + L-glutamine + phosphate  (cytoplasm)
   Genes: GLN1 [YPR035W]
   Evidence: PMID 9611819

10. asparagine synthase (glutamine-hydrolysing), EC 6.3.5.4
   ATP + H2O + L-aspartate + L-glutamine -> AMP + diphosphate + H+ + L-asparagine + L-glutamate  (cytoplasm)
   Genes: ASN2 [YGR124W] or ASN1 [YPR145W]
   Evidence: PMID 9881155

11. L-Alanine:2-oxoglutarate aminotransferase, EC 2.6.1.2
   2-oxoglutarate + L-alanine <-> L-glutamate + pyruvate  (cytoplasm)
   Genes: ALT2 [YDR111C]
   Note: added after new annotation (PR #142)

12. glutamate synthase (NADH2), EC 1.4.1.14
   2-oxoglutarate + H+ + L-glutamine + NADH -> 2 L-glutamate + NAD  (cytoplasm)
   Genes: GLT1 [YDL171C]
   Evidence: PMID 9657994

13. glutamine-fructose-6-phosphate transaminase, EC 2.6.1.16
   D-fructose 6-phosphate + L-glutamine -> alpha-D-glucosamine 6-phosphate + L-glutamate  (cytoplasm)
   Genes: YMR084W or GFA1 [YKL104C]
   Evidence: PMID 2656689
   Note: alternative MetaNetX ID MNXR124393 (PR #220)

14. succinate-semialdehyde dehydrogenase (NADP), EC 1.2.1.16
   H2O + NADP(+) + succinic semialdehyde -> 2 H+ + NADPH + succinate  (cytoplasm)
   Genes: UGA2 [YBR006W]
   Evidence: PMID 11031268

15. Monoamide of a dicarboxylic acid amidohydrolase, EC 3.5.1.3
   H2O + 2-Oxoglutaramate <-> 2-oxoglutarate + ammonium  (cytoplasm)
   Genes: NIT3 [YLR351C]
   Note: added after new annotation (PR #142)

Subsystem: Alanine, aspartate and glutamate metabolism